29382.24 (emmamglass/PATHGENN): Amino sugar and nucleotide sugar metabolism
Organism: Staphylococcus cohnii
18 reactions and 20 genes.
The model file names no subsystems; reactions are grouped by the subsystem or pathway that their identifiers have in BiGG, VMH, KEGG or MetaCyc, so a group may be only a fragment of its pathway.
The model names genes by KEGG entries, such as scoh:BZ166_06440. These are probably homologs, not this organism's own genes.

1. N-Acetylneuraminate pyruvate-lyase (N-acetyl-D-mannosamine-forming), EC 4.1.3.3
   5-acetamido-3,5-dideoxy-D-glycero-beta-D-galacto-non-2-ulopyranosonate <-> N-Acetyl-D-mannosamine + Pyruvate  (cytosol)
   Genes: scoh:BZ166_06440

2. ATP:N-acyl-D-mannosamine 6-phosphotransferase, EC 2.7.1.60
   ATP + N-Acetyl-D-mannosamine <-> ADP + H+ + N-Acetylmannosamine 6-phosphate  (cytosol)
   Genes: sarl:SAP2_03850

3. N-Acetyl-D-glucosamine 6-phosphate 2-epimerase, EC 5.1.3.9
   N-Acetyl-D-glucosamine 6-phosphate <-> N-Acetylmannosamine 6-phosphate  (cytosol)
   Genes: scoh:BZ166_06425

4. acetyl-CoA:UDP-4-amino-4,6-dideoxy-N-acetyl-beta-L-altrosamine 4-N-acetyltransferase, EC 2.3.1.-, 2.3.1.202
   UDP-2-acetamido-4-amino-2,4,6-trideoxy-beta-L-altrose + Acetyl-CoA -> UDP-2,4-bis(acetamido)-2,4,6-trideoxy-beta-L-altropyranose + CoA + H+  (cytosol)
   Genes: calo:Cal7507_5341

5. Protein-N(pai)-phosphohistidine:sugar N(pai)-phosphotransferase, EC 2.7.1.69
   N-Acetylmuramate + Protein N-pros-phosphohistidine <-> 2-acetamido-3-O-[(1R)-1-carboxylatoethyl]-2-deoxy-6-O-phosphonato-beta-D-glucopyranose + Protein histidine  (cytosol)
   Genes: scoh:BZ166_11180

6. Protein-N(pai)-phosphohistidine:sugar N(pai)-phosphotransferase, EC 2.7.1.69
   N-Acetyl-beta-D-glucosamine + Protein N-pros-phosphohistidine <-> N-Acetyl-D-glucosamine 6-phosphate + Protein histidine  (cytosol)
   Genes: scoh:BZ166_09760

7. N-Acetyl-D-glucosamine-6-phosphate amidohydrolase, EC 3.5.1.25
   H2O + N-Acetyl-D-glucosamine 6-phosphate <-> Acetate + D-Glucosamine phosphate  (cytosol)
   Genes: snl:BJD96_11355

8. Phosphoglucosamine Mutase, EC 5.4.2.10
   D-Glucosamine phosphate <-> D-Glucosamine1-phosphate  (cytosol)
   Genes: snl:BJD96_03995

9. Glucosamine-1-Phosphate N-Acetyltransferase, EC 2.3.1.157
   Acetyl-CoA + D-Glucosamine1-phosphate -> CoA + H+ + N-Acetyl-D-glucosamine1-phosphate  (cytosol)
   Genes: sxy:BE24_07100

10. Udp-N-Acetylglucosamine Diphosphorylase, EC 2.7.7.23
   N-Acetyl-D-glucosamine1-phosphate + UTP <-> PPi + UDP-N-acetylglucosamine  (cytosol)
   Genes: pmq:PM3016_6624 or sxy:BE24_07100

11. Phosphoenolpyruvate:Udp-N-Acetyl-D-Glucosamine 1-Carboxyvinyl-Transferase, EC 2.5.1.7
   UDP-N-acetylglucosamine + Phosphoenolpyruvate -> UDP-N-acetylglucosamine enolpyruvate + Phosphate  (cytosol)
   Genes: snl:BJD96_04180 or scoh:BZ166_08405

12. UDP-N-acetylmuramate:NADP+ oxidoreductase, EC 1.1.1.158, 1.3.1.98
   NADP + UDP-MurNAc <-> NADPH + H+ + UDP-N-acetylglucosamine enolpyruvate  (cytosol)
   Genes: snl:BJD96_11170

13. UDP-N-acetylmuramate:NADP+ oxidoreductase, EC 1.1.1.158, 1.3.1.98
   UDP-MurNAc + NAD <-> NADH + H+ + UDP-N-acetylglucosamine enolpyruvate  (cytosol)
   Genes: snl:BJD96_11170

14. UDP-N-acetyl-D-glucosamine 2-epimerase, EC 5.1.3.14
   UDP-N-acetylglucosamine <-> UDP-N-acetyl-D-mannosamine  (cytosol)
   Genes: scoh:BZ166_08350

15. D-Glucosamine-6-Phosphate Aminohydrolase (Ketol Isomerizing), EC 3.5.99.6
   H2O + D-Glucosamine phosphate <-> NH3 + 6-O-phosphonato-beta-D-fructofuranose  (cytosol)
   Genes: sbac:BVH56_02370 or scoh:BZ166_02685 or seqo:SE1039_23270

16. N-Acetylmuramate 6-Phosphate Hydro-Lyase (N-Acetyl-D-Glucosamine 6-Phosphate Forming), EC 4.2.1.126
   2-acetamido-3-O-[(1R)-1-carboxylatoethyl]-2-deoxy-6-O-phosphonato-beta-D-glucopyranose + H2O <-> D-Lactate + N-Acetyl-D-glucosamine 6-phosphate  (cytosol)
   Genes: scoh:BZ166_07410

17. Udp-4-Deoxy-4-Formamido-L-Arabinose:Undecaprenyl-Phosphate 4-Deoxy-4-Formamido-L-Arabinosyltransferase, EC 2.4.2.-, 2.7.8.30
   UDP-L-Ara4FN + H+ + Undecaprenylphosphate <-> Undecaprenyl phosphate alpha-L-Ara4FN + UDP  (cytosol)
   Genes: pmai:CF386_11325

18. chitobiose N-acetylglucosaminohydrolase, EC 3.2.1.52
   Chitobiose + H2O <-> 2 N-Acetyl-beta-D-glucosamine  (cytosol)
   Genes: snl:BJD96_02425